Pathway: Biosynthesis of amino acids - Chlamydia trachomatis F/SW5
KEGG pathway cfw01230
Organism: Chlamydia trachomatis F/SW5 (Prokaryotes > Bacteria > Chlamydiota > Chlamydia)
Projected from a reference pathway through KEGG orthologs, so not all of it need apply to this organism.
Class: Pathway map

This map presents a modular architecture of the biosynthesis pathways of twenty amino acids, which may be viewed as consisting of the core part and its extensions. The core part is the KEGG module for conversion of three-carbon compounds from glyceraldehyde-3P to pyruvate, together with the pathways around serine and glycine. This KEGG module is the most conserved one in the KEGG MODULE database and is found in almost all the completely sequenced genomes. The extensions are the pathways containing the reaction modules RM001, RM033, RM032, and RM002 for biosynthesis of branched-chain amino acids (left) and basic amino acids (bottom), and the pathways for biosynthesis of histidine and aromatic amino acids (top right). It is interesting to note that the so-called essential amino acids that cannot be synthesized in human and other organisms generally appear in these extensions. Furthermore, the bottom extension of basic amino acids appears to be most divergent containing multiple pathways for lysine biosynthesis and multiple gene sets for arginine biosynthesis.

Shikimate pathway, phosphoenolpyruvate + erythrose-4P => chorismate (module M00022, complete in this genome):
Step 1: Phosphoenolpyruvate + D-Erythrose 4-phosphate => 2-Dehydro-3-deoxy-D-arabino-heptonate 7-phosphate. Phosphoenolpyruvate + D-Erythrose 4-phosphate + H2O <=> 2-Dehydro-3-deoxy-D-arabino-heptonate 7-phosphate + Orthophosphate (R01826, EC 2.5.1.54). Catalysed by 3-deoxy-7-phosphoheptulonate synthase: aroG (FSW5_3871).
Step 2: 2-Dehydro-3-deoxy-D-arabino-heptonate 7-phosphate => 3-Dehydroquinate. 2-Dehydro-3-deoxy-D-arabino-heptonate 7-phosphate <=> 3-Dehydroquinate + Orthophosphate (R03083, EC 4.2.3.4). Catalysed by 3-dehydroquinate synthase: aroB (FSW5_3741).
Step 3: 3-Dehydroquinate => 3-Dehydroshikimate. 3-Dehydroquinate <=> 3-Dehydroshikimate + H2O (R03084, EC 4.2.1.10). Catalysed by 3-dehydroquinate dehydratase / shikimate dehydrogenase: aroE (FSW5_3751).
Step 4: 3-Dehydroshikimate => Shikimate. Shikimate + NADP+ <=> 3-Dehydroshikimate + NADPH + H+ (R02413, EC 1.1.1.25). Catalysed by 3-dehydroquinate dehydratase / shikimate dehydrogenase: aroE.
Step 5: Shikimate => Shikimate 3-phosphate. ATP + Shikimate <=> ADP + Shikimate 3-phosphate (R02412, EC 2.7.1.71). Catalysed by shikimate kinase: aroL (FSW5_3721).
Step 6: Shikimate 3-phosphate => 5-O-(1-Carboxyvinyl)-3-phosphoshikimate. Phosphoenolpyruvate + Shikimate 3-phosphate <=> Orthophosphate + 5-O-(1-Carboxyvinyl)-3-phosphoshikimate (R03460, EC 2.5.1.19). Catalysed by 3-phosphoshikimate 1-carboxyvinyltransferase: aroA (FSW5_3711).
Step 7: 5-O-(1-Carboxyvinyl)-3-phosphoshikimate => Chorismate. 5-O-(1-Carboxyvinyl)-3-phosphoshikimate <=> Chorismate + Orthophosphate (R01714, EC 4.2.3.5). Catalysed by chorismate synthase: aroC (FSW5_3731).

Glycolysis, core module involving three-carbon compounds (module M00002, complete in this genome):
Step 1: Glycerone phosphate <=> D-Glyceraldehyde 3-phosphate. D-Glyceraldehyde 3-phosphate <=> Glycerone phosphate (R01015, EC 5.3.1.1). Catalysed by triosephosphate isomerase (TIM): tpiS (FSW5_3311).
Step 2: D-Glyceraldehyde 3-phosphate <=> 3-Phospho-D-glyceroyl phosphate. D-Glyceraldehyde 3-phosphate + Orthophosphate + NAD+ <=> 3-Phospho-D-glyceroyl phosphate + NADH + H+ (R01061, EC 1.2.1.12). Catalysed by glyceraldehyde 3-phosphate dehydrogenase (phosphorylating): gapA (FSW5_5151).
Step 3: 3-Phospho-D-glyceroyl phosphate <=> 3-Phospho-D-glycerate. ATP + 3-Phospho-D-glycerate <=> ADP + 3-Phospho-D-glyceroyl phosphate (R01512, EC 2.7.2.3). Catalysed by phosphoglycerate kinase: pgk (FSW5_7051).
Step 4: 3-Phospho-D-glycerate <=> 2-Phospho-D-glycerate. 2-Phospho-D-glycerate <=> 3-Phospho-D-glycerate (R01518, EC 5.4.2.11). Catalysed by 2,3-bisphosphoglycerate-dependent phosphoglycerate mutase: pgmA (FSW5_7341).
Step 5: 2-Phospho-D-glycerate <=> Phosphoenolpyruvate. 2-Phospho-D-glycerate <=> Phosphoenolpyruvate + H2O (R00658, EC 4.2.1.11). Catalysed by enolase 1/2/3: eno (FSW5_5971).
Step 6: Phosphoenolpyruvate => Pyruvate. ATP + Pyruvate <=> ADP + Phosphoenolpyruvate (R00200, EC 2.7.1.40). Catalysed by pyruvate kinase: pykF (FSW5_3361).

Pentose phosphate pathway, non-oxidative phase, fructose-6P => ribose-5P (module M00007, complete in this genome):
Step 1: D-Fructose 6-phosphate + D-Glyceraldehyde 3-phosphate <=> D-Erythrose 4-phosphate + D-Xylulose 5-phosphate (R01067, EC 2.2.1.1). Catalysed by transketolase: tktB (FSW5_7621).
Step 2: D-Erythrose 4-phosphate + D-Fructose 6-phosphate <=> Sedoheptulose 7-phosphate + D-Glyceraldehyde 3-phosphate. Sedoheptulose 7-phosphate + D-Glyceraldehyde 3-phosphate <=> D-Erythrose 4-phosphate + D-Fructose 6-phosphate (R08575, EC 2.2.1.2). Catalysed by transaldolase: tal (FSW5_3151).
Step 3: Sedoheptulose 7-phosphate + D-Glyceraldehyde 3-phosphate <=> D-Ribose 5-phosphate + D-Xylulose 5-phosphate (R01641, EC 2.2.1.1). Catalysed by transketolase: tktB.
Step 4: D-Xylulose 5-phosphate <=> D-Ribulose 5-phosphate. D-Ribulose 5-phosphate <=> D-Xylulose 5-phosphate (R01529, EC 5.1.3.1). Catalysed by ribulose-phosphate 3-epimerase: araD (FSW5_1221).
Step 5: D-Ribulose 5-phosphate <=> D-Ribose 5-phosphate. D-Ribose 5-phosphate <=> D-Ribulose 5-phosphate (R01056, EC 5.3.1.6). Catalysed by ribose 5-phosphate isomerase A: rpiA (FSW5_2141).

Lysine biosynthesis, DAP aminotransferase pathway, aspartate => lysine (module M00527, partly present):
Step 1: L-Aspartate => 4-Phospho-L-aspartate. ATP + L-Aspartate <=> ADP + 4-Phospho-L-aspartate (R00480, EC 2.7.2.4). Catalysed by aspartate kinase: lysC (FSW5_3671).
Step 2: 4-Phospho-L-aspartate => L-Aspartate 4-semialdehyde. L-Aspartate 4-semialdehyde + Orthophosphate + NADP+ <=> 4-Phospho-L-aspartate + NADPH + H+ (R02291, EC 1.2.1.11). Catalysed by aspartate-semialdehyde dehydrogenase: asd (FSW5_3681).
Step 3: L-Aspartate 4-semialdehyde => (2S,4S)-4-Hydroxy-2,3,4,5-tetrahydrodipicolinate. L-Aspartate 4-semialdehyde + Pyruvate <=> (2S,4S)-4-Hydroxy-2,3,4,5-tetrahydrodipicolinate + H2O (R10147, EC 4.3.3.7). Catalysed by 4-hydroxy-tetrahydrodipicolinate synthase: dapA (FSW5_3661).
Step 4: (2S,4S)-4-Hydroxy-2,3,4,5-tetrahydrodipicolinate => 2,3,4,5-Tetrahydrodipicolinate. 2,3,4,5-Tetrahydrodipicolinate + NAD+ + H2O <=> (2S,4S)-4-Hydroxy-2,3,4,5-tetrahydrodipicolinate + NADH + H+ (R04198, EC 1.17.1.8). Catalysed by 4-hydroxy-tetrahydrodipicolinate reductase: dapB (FSW5_3691). Alternatively: 2,3,4,5-Tetrahydrodipicolinate + NADP+ + H2O <=> (2S,4S)-4-Hydroxy-2,3,4,5-tetrahydrodipicolinate + NADPH + H+ (R04199, EC 1.17.1.8). Catalysed by 4-hydroxy-tetrahydrodipicolinate reductase: dapB.
Step 5: 2,3,4,5-Tetrahydrodipicolinate => LL-2,6-Diaminoheptanedioate. LL-2,6-Diaminoheptanedioate + 2-Oxoglutarate <=> 2,3,4,5-Tetrahydrodipicolinate + L-Glutamate + H2O (R07613, EC 2.6.1.83). Catalysed by LL-diaminopimelate aminotransferase: dapL (FSW5_3961).
Step 6: LL-2,6-Diaminoheptanedioate <=> meso-2,6-Diaminoheptanedioate (R02735, EC 5.1.1.7). Catalysed by diaminopimelate epimerase: dapF (FSW5_4381).
Step 7: meso-2,6-Diaminoheptanedioate => L-Lysine. Reaction R00451. No gene is listed for this step.

Further reactions:
Indoleglycerol phosphate => L-Tryptophan. L-Serine + Indoleglycerol phosphate <=> L-Tryptophan + D-Glyceraldehyde 3-phosphate + H2O (R02722, EC 4.2.1.20). Catalysed by tryptophan synthase alpha chain: trpA (FSW5_1721); tryptophan synthase beta chain: trpB (FSW5_1711).
D-Fructose 6-phosphate <=> D-Fructose 1,6-bisphosphate. ATP + D-Fructose 6-phosphate <=> ADP + D-Fructose 1,6-bisphosphate (R00756, EC 2.7.1.11). Catalysed by 6-phosphofructokinase 1: pfkA (FSW5_2061).
D-Fructose 1,6-bisphosphate <=> D-Glyceraldehyde 3-phosphate. D-Fructose 1,6-bisphosphate <=> Glycerone phosphate + D-Glyceraldehyde 3-phosphate (R01068, EC 4.1.2.13). Catalysed by fructose-bisphosphate aldolase, class I: dhnA (FSW5_2161).
Phenylpyruvate => L-Phenylalanine. L-Phenylalanine + 2-Oxoglutarate <=> Phenylpyruvate + L-Glutamate (R00694, EC 2.6.1.1). Catalysed by aspartate aminotransferase: aspC (FSW5_6481).
3-(4-Hydroxyphenyl)pyruvate => L-Tyrosine. L-Tyrosine + 2-Oxoglutarate <=> 3-(4-Hydroxyphenyl)pyruvate + L-Glutamate (R00734, EC 2.6.1.1). Catalysed by aspartate aminotransferase: aspC.
L-Aspartate <=> Oxaloacetate. L-Aspartate + 2-Oxoglutarate <=> Oxaloacetate + L-Glutamate (R00355, EC 2.6.1.1). Catalysed by aspartate aminotransferase: aspC.
Glycine <=> L-Serine. 5,10-Methylenetetrahydrofolate + Glycine + H2O <=> Tetrahydrofolate + L-Serine (R00945, EC 2.1.2.1). Catalysed by glycine hydroxymethyltransferase: glyA (FSW5_4401).

Modules complete in this genome:
Shikimate pathway, phosphoenolpyruvate + erythrose-4P => chorismate (M00022)
Glycolysis, core module involving three-carbon compounds (M00002)
Pentose phosphate pathway, non-oxidative phase, fructose-6P => ribose-5P (M00007)
